A KEGG organism pathway
Organism: Enterobacter hormaechei CAV1176 (Prokaryotes > Bacteria > Enterobacteria > Enterobacter)
The steps and any description are KEGG's general ones. This genome's genes are matched to them by orthology.

## Reaction sequence 1
Step 1: Phosphoenolpyruvate + D-Erythrose 4-phosphate => 2-Dehydro-3-deoxy-D-arabino-heptonate 7-phosphate. Phosphoenolpyruvate + D-Erythrose 4-phosphate + H2O <=> 2-Dehydro-3-deoxy-D-arabino-heptonate 7-phosphate + Orthophosphate (R01826, EC 2.5.1.54). Catalysed by 3-deoxy-7-phosphoheptulonate synthase: AB284_08685, AB284_15790, AB284_18470.
Step 2: 2-Dehydro-3-deoxy-D-arabino-heptonate 7-phosphate => 3-Dehydroquinate. 2-Dehydro-3-deoxy-D-arabino-heptonate 7-phosphate <=> 3-Dehydroquinate + Orthophosphate (R03083, EC 4.2.3.4). Catalysed by 3-dehydroquinate synthase: aroB (AB284_03915).
Step 3: 3-Dehydroquinate <=> 3-Dehydroshikimate. 3-Dehydroquinate <=> 3-Dehydroshikimate + H2O (R03084, EC 4.2.1.10). Catalysed by 3-dehydroquinate dehydratase II: AB284_05040.
Step 4: 3-Dehydroshikimate <=> Shikimate. Shikimate + NADP+ <=> 3-Dehydroshikimate + NADPH + H+ (R02413, EC 1.1.1.25). Catalysed by shikimate dehydrogenase: AB284_04360.
Step 5: Shikimate => Shikimate 3-phosphate. ATP + Shikimate <=> ADP + Shikimate 3-phosphate (R02412, EC 2.7.1.71). Catalysed by shikimate kinase: aroK (AB284_03910), AB284_20285.
Step 6: Shikimate 3-phosphate <=> 5-O-(1-Carboxyvinyl)-3-phosphoshikimate. Phosphoenolpyruvate + Shikimate 3-phosphate <=> Orthophosphate + 5-O-(1-Carboxyvinyl)-3-phosphoshikimate (R03460, EC 2.5.1.19). Catalysed by 3-phosphoshikimate 1-carboxyvinyltransferase: AB284_17490.
Step 7: 5-O-(1-Carboxyvinyl)-3-phosphoshikimate => Chorismate. 5-O-(1-Carboxyvinyl)-3-phosphoshikimate <=> Chorismate + Orthophosphate (R01714, EC 4.2.3.5). Catalysed by chorismate synthase: AB284_09835.

## Reaction sequence 2
Step 1: Chorismate => Anthranilate. Chorismate + Ammonia <=> Anthranilate + Pyruvate + H2O (R00985, EC 4.1.3.27). Catalysed by anthranilate synthase component I: AB284_13030; anthranilate synthase/phosphoribosyltransferase: AB284_13025. Alternatively: Chorismate + L-Glutamine <=> Anthranilate + Pyruvate + L-Glutamate (R00986, EC 4.1.3.27). Catalysed by anthranilate synthase component I: AB284_13030; anthranilate synthase/phosphoribosyltransferase: AB284_13025.
Step 2: Anthranilate <=> N-(5-Phospho-D-ribosyl)anthranilate. N-(5-Phospho-D-ribosyl)anthranilate + Diphosphate <=> Anthranilate + 5-Phospho-alpha-D-ribose 1-diphosphate (R01073, EC 2.4.2.18). Catalysed by anthranilate synthase/phosphoribosyltransferase: AB284_13025.
Step 3: N-(5-Phospho-D-ribosyl)anthranilate <=> 1-(2-Carboxyphenylamino)-1-deoxy-D-ribulose 5-phosphate (R03509, EC 5.3.1.24). Catalysed by indole-3-glycerol phosphate synthase / phosphoribosylanthranilate isomerase: AB284_13020.
Step 4: 1-(2-Carboxyphenylamino)-1-deoxy-D-ribulose 5-phosphate <=> Indoleglycerol phosphate. 1-(2-Carboxyphenylamino)-1-deoxy-D-ribulose 5-phosphate <=> Indoleglycerol phosphate + CO2 + H2O (R03508, EC 4.1.1.48). Catalysed by indole-3-glycerol phosphate synthase / phosphoribosylanthranilate isomerase: AB284_13020.
Step 5: Indoleglycerol phosphate <=> L-Tryptophan. L-Serine + Indoleglycerol phosphate <=> L-Tryptophan + D-Glyceraldehyde 3-phosphate + H2O (R02722, EC 4.2.1.20). Catalysed by tryptophan synthase alpha chain: AB284_13010; tryptophan synthase beta chain: AB284_13015.

## Reaction sequence 3
Step 1: Chorismate <=> Prephenate (R01715, EC 5.4.99.5). Catalysed by chorismate mutase / prephenate dehydratase: pheA (AB284_08700); chorismate mutase / prephenate dehydrogenase: tyrA (AB284_08690).
Step 2: Prephenate => Phenylpyruvate. Prephenate <=> Phenylpyruvate + H2O + CO2 (R01373, EC 4.2.1.51). Catalysed by chorismate mutase / prephenate dehydratase: pheA.
Step 3: Phenylpyruvate <=> L-Phenylalanine. L-Phenylalanine + 2-Oxoglutarate <=> Phenylpyruvate + L-Glutamate (R00694, EC 2.6.1.1, 2.6.1.57, 2.6.1.9). Catalysed by aspartate aminotransferase: AB284_17395; histidinol-phosphate aminotransferase: AB284_11070; aromatic-amino-acid transaminase: AB284_23530.

## Reaction sequence 4
Step 1: Chorismate <=> Prephenate. Reaction R01715 (pheA, tyrA), as in step 1 of reaction sequence 3.
Step 2: Prephenate <=> 3-(4-Hydroxyphenyl)pyruvate. Prephenate + NAD+ <=> 3-(4-Hydroxyphenyl)pyruvate + CO2 + NADH + H+ (R01728, EC 1.3.1.12). Catalysed by chorismate mutase / prephenate dehydrogenase: tyrA.
Step 3: 3-(4-Hydroxyphenyl)pyruvate <=> L-Tyrosine. L-Tyrosine + 2-Oxoglutarate <=> 3-(4-Hydroxyphenyl)pyruvate + L-Glutamate (R00734, EC 2.6.1.1, 2.6.1.57, 2.6.1.9). Catalysed by aspartate aminotransferase: AB284_17395; histidinol-phosphate aminotransferase: AB284_11070; aromatic-amino-acid transaminase: AB284_23530.

## Further reactions
* Prephenate => L-Arogenate. Oxaloacetate + L-Arogenate <=> L-Aspartate + Prephenate (R01731, EC 2.6.1.57). Catalysed by aromatic-amino-acid transaminase: AB284_23530.
* L-Arogenate => L-Phenylalanine. L-Arogenate <=> L-Phenylalanine + H2O + CO2 (R00691, EC 4.2.1.51). Catalysed by chorismate mutase / prephenate dehydratase: pheA.
* Shikimate <=> 3-Dehydroshikimate. Shikimate + PQQ <=> 3-Dehydroshikimate + PQQH2 (R02415, EC 1.1.5.8). Catalysed by quinate dehydrogenase (quinone): AB284_15150.
* Indoleglycerol phosphate <=> Indole. Indoleglycerol phosphate <=> Indole + D-Glyceraldehyde 3-phosphate (R02340, EC 4.2.1.20). Catalysed by tryptophan synthase alpha chain: AB284_13010; tryptophan synthase beta chain: AB284_13015.
* Indole => L-Tryptophan. L-Serine + Indole <=> L-Tryptophan + H2O (R00674, EC 4.2.1.20). Catalysed by tryptophan synthase alpha chain: AB284_13010; tryptophan synthase beta chain: AB284_13015.
* Quinate <=> 3-Dehydroquinate. Quinate + PQQ <=> PQQH2 + 3-Dehydroquinate (R01873, EC 1.1.5.8). Catalysed by quinate dehydrogenase (quinone): AB284_15150.

The pathway described above: Phenylalanine, tyrosine and tryptophan biosynthesis - Enterobacter hormaechei CAV1176
KEGG pathway ehm00400
Class: Metabolism > Amino acid metabolism

## Modules complete in this genome
* Shikimate pathway, phosphoenolpyruvate + erythrose-4P => chorismate (M00022)
* Tryptophan biosynthesis, chorismate => tryptophan (M00023)
* Phenylalanine biosynthesis, chorismate => phenylpyruvate => phenylalanine (M00024)
* Tyrosine biosynthesis, chorismate => HPP => tyrosine (M00025)
